AGORA2 Escherichia coli BCE007 MS 11: Pentose and glucuronate interconversions
Organism: Escherichia coli BCE007 MS 11
32 reactions and 51 genes.

reaction | equation | compartment | EC | gene rule | PMID
2DDPENGAL: 2-dehydro-3-deoxy-D-pentonate aldolase | 2-Dehydro-3-deoxy-L-pentonate ⇌ glycolaldehyde + Pyruvate | cytosol | - | WP_001198722.1 | -
DHDOFGA: 2-Dehydro-3-deoxy-D-fuconate glycolaldehyde | 2-Dehydro-3-deoxy-D-fuconate ⇌ (R)-lactaldehyde + Pyruvate | cytosol | - | WP_001198722.1 | -
LCARR: lacaldehyde reductase (R-propane-1,2-diol forming) | H+ + (R)-lactaldehyde + NADH ⇌ (R)-propane-1,2-diol + NAD+ | cytosol | 1.1.1.77 | ECBCE007MS11_RS10155 or WP_000013588.1 | -
A5PISO: arabinose-5-phosphate isomerase | D-ribulose 5-phosphate(2-) ⇌ D-Arabinose 5-phosphate | cytosol | 5.3.1.13 | (ECBCE007MS11_RS08860 or ECBCE007MS11_RS07640) or ECBCE007MS11_RS09925 | -
ARABDPT: ATP:D-arabinose 5-phosphotransferase | D-Arabinose + ATP ⇌ ADP + D-Arabinose 5-phosphate + H+ | cytosol | - | WP_000127091.1 or ECBCE007MS11_RS05485 | -
ABTDG: D-arabitol dehydrogenase | D-Arabitol + NAD+ ⇌ H+ + NADH + D-xylulose | cytosol | 1.1.1.11 | (ECBCE007MS11_RS13725 or WP_001005232.1) or (WP_001005232.1 or ECBCE007MS11_RS13725) | -
XYLI1: xylose isomerase | aldehydo-D-xylose ⇌ D-xylulose | cytosol | 5.3.1.5 | (ECBCE007MS11_RS06210 or WP_001149581.1) or (ECBCE007MS11_RS03835 or WP_000789986.1) | -
ALTRH: altronate hydrolase | D-Altronate → 2-Dehydro-3-deoxy-D-gluconate + H2O | cytosol | 4.2.1.7 | ECBCE007MS11_RS08160 | -
DDGLK: 2-dehydro-3-deoxygluconokinase | 2-Dehydro-3-deoxy-D-gluconate + ATP → 2-Dehydro-3-deoxy-D-gluconate 6-phosphate + ADP + H+ | cytosol | 2.7.1.178, 2.7.1.45 | ECBCE007MS11_RS21150 | -
DGC3D2: 2-deoxy-D-gluconate 3-dehydrogenase | 2-Dehydro-3-deoxy-D-gluconate + NAD+ ⇌ 2,5-Diketo-3-deoxy-D-gluconate + H+ + NADH | cytosol | - | ECBCE007MS11_RS09930 or WP_000603502.1 | -
ARAI: L-arabinose isomerase | L-arabinose ⇌ L-Ribulose | cytosol | 5.3.1.4 | (WP_000151734.1 or ECBCE007MS11_RS24005) or (ECBCE007MS11_RS13995 or WP_001170664.1 or ECBCE007MS11_RS13915 or ECBCE007MS11_RS16130) | -
DGRNTPT: ATP:D-glucuronate 1-phosphotransferase | ATP + D-glucuronate ⇌ 1-Phospho-alpha-D-glucuronate + ADP | cytosol | - | ECBCE007MS11_RS13705 | -
DOGDH: 2-deoxy-D-gluconate 3-dehydrogenase | 2-Deoxy-D-gluconate + NAD+ ⇌ 3-Dehydro-2-deoxy-D-gluconate + H+ + NADH | cytosol | - | ECBCE007MS11_RS09930 | -
DRIBI: D ribose aldose ketose isomerase | D-ribose ⇌ D-ribulose | cytosol | - | ECBCE007MS11_RS17300 | -
RBTDG: ribitol dehydrogenase | NAD+ + D-ribitol ⇌ H+ + NADH + D-ribulose | cytosol | 1.1.1.56 | ECBCE007MS11_RS13710 or ECBCE007MS11_RS13710 | -
GLACOR: L-Galactono-1,4-lactone:oxygen 3-oxidoreductase | L-Galactono-1,4-lactone + O2 ⇌ L-ascorbate + Hydrogen peroxide + H+ | cytosol | - | WP_000853970.1 | -
GLCNOR: D-Gluconate:NAD+ 5-oxidoreductase | D-gluconate + NAD+ ⇌ 5-Dehydro-D-gluconate + H+ + NADH | cytosol | - | WP_001395231.1 | -
GLRNTPT: ATP:D-galacturonate 1-phosphotransferase | ATP + D-Galacturonate ⇌ ADP + D-Galacturonate 1-phosphate | cytosol | - | WP_001295424.1 | -
GUI1: glucuronate isomerase (D-glucuronate) | D-glucuronate ⇌ D-Fructuronate | cytosol | 5.3.1.12 | ECBCE007MS11_RS08155 or WP_000187442.1 | -
MANAO: Mannonate oxidoreductase | D-Mannonate + NAD+ ⇌ D-Fructuronate + H+ + NADH | cytosol | 1.1.1.57 | (ECBCE007MS11_RS01120 or WP_000527809.1 or ECBCE007MS11_RS16570) or WP_000208224.1 | -
GUI2: glucuronate isomerase (D-galacturonate) | D-Galacturonate ⇌ D-Tagaturonate | cytosol | 5.3.1.12 | ECBCE007MS11_RS08155 or WP_000187442.1 | -
TAGURr: tagaturonate reductase | D-Altronate + NAD+ ⇌ H+ + NADH + D-Tagaturonate | cytosol | 1.1.1.58 | ECBCE007MS11_RS16410 or WP_000854633.1 | -
KG6PDC: 3-keto-L-gulonate 6-phosphate decarboxylase | 3-keto-L-gulonate-6-phosphate + H+ → CO2 + L-Xylulose 5-phosphate | cytosol | 4.1.1.85 | ECBCE007MS11_RS02900 or ECBCE007MS11_RS02090 | -
RB5PE: L-ribulose-5-phosphate 3-epimerase | L-Ribulose 5-phosphate ⇌ L-Xylulose 5-phosphate | cytosol | 5.1.3.22, 5.-.-.- | 1116113.3.3964_38.peg | -
MNNH: D-mannonate hydrolyase | D-Mannonate → 2-Dehydro-3-deoxy-D-gluconate + H2O | cytosol | 4.2.1.8 | WP_000438591.1 or ECBCE007MS11_RS01125 | -
PRKIN: ATP:D-ribulose-5-phosphate 1-phosphotransferase | ATP + D-ribulose 5-phosphate(2-) ⇌ ADP + H+ + D-Ribulose 1,5-bisphosphate | cytosol | 2.7.1.19 | WP_001274680.1 or ECBCE007MS11_RS24390 | -
RBP4E: L-ribulose-phosphate 4-epimerase | L-Ribulose 5-phosphate ⇌ D-xylulose 5-phosphate(2-) | cytosol | 5.1.3.4 | WP_000888666.1 or ECBCE007MS11_RS24010 | -
RMK2: Rhamnulokinase | ATP + L-xylulose ⇌ ADP + H+ + L-Xylulose 1-phosphate | cytosol | 2.7.1.5 | ECBCE007MS11_RS04465 | -
UDPG46HL: UDP-glucose 4,6-hydro-lyase (UDP-4-dehydro-6-deoxy-D-glucose-forming) | UDPglucose ⇌ H2O + UDP-4-dehydro-6-deoxy-D-glucose | cytosol | - | ECBCE007MS11_RS01125 or WP_000438591.1 | -
UDPGDr: UDPglucoseNAD+ oxidoreductase | H2O + 2 NAD+ + UDPglucose ⇌ 3 H+ + 2 NADH + UDP-D-glucuronate | cytosol | 1.1.1.22 | ECBCE007MS11_RS14010 or WP_000704860.1 | -
3DGUR: 3-Dehydro-L-gulonate:NAD+ 2-oxidoreductase | 3-dehydro-L-gulonate + NADP+ ⇌ (4R,5S)-4,5,6-trihydroxy-2,3-dioxohexanoate + H+ + NADPH | cytosol | 1.1.1.130 | ECBCE007MS11_RS06165 or ECBCE007MS11_RS06165 | -
DOGULNR: 2,3 dioxo-L-gulonate reductase | (4R,5S)-4,5,6-trihydroxy-2,3-dioxohexanoate + H+ + NADH → 3-dehydro-L-gulonate + NAD+ | cytosol | 1.1.1.- | ECBCE007MS11_RS06165 or ECBCE007MS11_RS06165 | -

Genes: WP_001198722.1, ECBCE007MS11_RS06165, ECBCE007MS11_RS08860, ECBCE007MS11_RS07640, ECBCE007MS11_RS09925, ECBCE007MS11_RS13725, WP_001005232.1, ECBCE007MS11_RS08160, WP_000127091.1, ECBCE007MS11_RS05485, WP_000151734.1, ECBCE007MS11_RS24005, ECBCE007MS11_RS13995, WP_001170664.1, ECBCE007MS11_RS13915, ECBCE007MS11_RS16130, ECBCE007MS11_RS21150, ECBCE007MS11_RS09930, WP_000603502.1, ECBCE007MS11_RS13705, ECBCE007MS11_RS17300, WP_000853970.1, WP_001395231.1, WP_001295424.1, ECBCE007MS11_RS08155, WP_000187442.1, ECBCE007MS11_RS02900, ECBCE007MS11_RS02090, ECBCE007MS11_RS10155, WP_000013588.1, ECBCE007MS11_RS01120, WP_000527809.1, ECBCE007MS11_RS16570, WP_000208224.1, WP_000438591.1, ECBCE007MS11_RS01125, WP_001274680.1, ECBCE007MS11_RS24390, 1116113.3.3964_38.peg, WP_000888666.1, ECBCE007MS11_RS24010, ECBCE007MS11_RS13710, ECBCE007MS11_RS04465, ECBCE007MS11_RS16410, WP_000854633.1, ECBCE007MS11_RS14010, WP_000704860.1, ECBCE007MS11_RS06210, WP_001149581.1, ECBCE007MS11_RS03835, WP_000789986.1